One subsystem of Prevotella ruminicola (ewi-byte/CowmunityModel), a genome-scale metabolic model of an organism or community that the file does not name: 19 reactions and 18 genes.
The model file names no subsystems; reactions are grouped by the subsystem or pathway that their identifiers have in BiGG, VMH, KEGG or MetaCyc, so a group may be only a fragment of its pathway.

reaction | equation | compartment | EC | gene rule | PMID
L arogenate 2 oxoglutarate aminotransferase | Oxaloacetate + Pretyrosine ⇌ L-Aspartate + Prephenate | cytosol_0 | 2.6.1.57, 2.6.1.78 | fig|81582.3.peg.332 or fig|81582.3.peg.28 | -
prephenate hydro lyase decarboxylating phenylpyruvate forming | H+ + Prephenate → H2O + CO2 + Phenylpyruvate | cytosol_0 | 4.2.1.51, 4.2.1.91 | fig|81582.3.peg.333 | -
Prephenate:NAD+ oxidoreductase(decarboxylating) | NAD + Prephenate → NADH + CO2 + p-hydroxyphenylpyruvate | cytosol_0 | 1.3.1.12 | fig|81582.3.peg.330 | -
Prephenate:NADP+ oxidoreductase(decarboxylating) | NADP + Prephenate → NADPH + CO2 + p-hydroxyphenylpyruvate | cytosol_0 | 1.3.1.13 | fig|81582.3.peg.330 | -
Phosphoenolpyruvate D erythrose 4 phosphate C 1 carboxyvinyltransferase phosphate hydrolysing 2 carboxy 2 oxoethyl forming | H2O + Phosphoenolpyruvate + D-Erythrose4-phosphate → Phosphate + DAHP | cytosol_0 | 2.5.1.54, 4.1.2.15 | fig|81582.3.peg.331 and unknown genes | -
2 Dehydro 3 deoxy D arabino heptonate 7 phosphate phosphate lyase cyclyzing | DAHP → Phosphate + 5-Dehydroquinate | cytosol_0 | 4.2.3.4 | fig|81582.3.peg.727 | -
3-Dehydroquinate hydro-lyase | 5-Dehydroquinate → H2O + 3-Dehydroshikimate | cytosol_0 | 4.2.1.10 | fig|81582.3.peg.1251 | -
Shikimate NADP 3 oxidoreductase | NADP + Shikimate ⇌ NADPH + H+ + 3-Dehydroshikimate | cytosol_0 | 1.1.1.25, 1.1.1.282 | fig|81582.3.peg.1698 | -
ATP:shikimate 3-phosphotransferase | ATP + Shikimate ⇌ ADP + H+ + 3-phosphoshikimate | cytosol_0 | 2.7.1.71 | fig|81582.3.peg.1571 | -
Phosphoenolpyruvate 3 phosphoshikimate 5 O 1 carboxyvinyl transferase | Phosphoenolpyruvate + 3-phosphoshikimate ⇌ Phosphate + 5-O--1-Carboxyvinyl-3-phosphoshikimate | cytosol_0 | 2.5.1.19 | fig|81582.3.peg.937 | -
5 O 1 Carboxyvinyl 3 phosphoshikimate phosphate lyase chorismate forming | 5-O--1-Carboxyvinyl-3-phosphoshikimate → Phosphate + Chorismate | cytosol_0 | 4.2.3.5 | fig|81582.3.peg.349 | -
chorismate pyruvate lyase amino accepting anthranilate forming | NH3 + Chorismate → H2O + Pyruvate + H+ + Anthranilate | cytosol_0 | 4.1.3.27 | fig|81582.3.peg.2276 and fig|81582.3.peg.2275 | -
N 5 Phospho D ribosylanthranilate pyrophosphate phosphoribosyl transferase | Anthranilate + PRPP → PPi + H+ + N-5-phosphoribosyl-anthranilate | cytosol_0 | 2.4.2.18 | fig|81582.3.peg.2277 | -
N-(5-Phospho-beta-D-ribosyl)anthranilate ketol-isomerase | N-5-phosphoribosyl-anthranilate ⇌ 1-(2-carboxyphenylamino)-1-deoxyribulose 5-phosphate | cytosol_0 | 5.3.1.24 | fig|81582.3.peg.2279 | -
1 2 Carboxyphenylamino 1 deoxy D ribulose 5 phosphate carboxy lyasecyclizing | H+ + 1-(2-carboxyphenylamino)-1-deoxyribulose 5-phosphate → H2O + CO2 + Indoleglycerol phosphate | cytosol_0 | 4.1.1.48 | fig|81582.3.peg.2278 | -
1S 2R 1 C indol 3 ylglycerol 3 phosphate D glyceraldehyde 3 phosphate lyase | Indoleglycerol phosphate ⇌ Glyceraldehyde3-phosphate + indol | cytosol_0 | 4.1.2.8, 4.2.1.20 | fig|81582.3.peg.2274 and fig|81582.3.peg.2280 | -
L serine hydro lyase adding indole L tryptophan forming | L-Serine + indol → H2O + L-Tryptophan | cytosol_0 | 4.2.1.122, 4.2.1.20 | fig|81582.3.peg.2280 and fig|81582.3.peg.2274 | -
Chorismate pyruvate-lyase (amino-accepting) | L-Glutamine + Chorismate → Pyruvate + L-Glutamate + H+ + Anthranilate | cytosol_0 | 4.1.3.27 | fig|81582.3.peg.2275 and fig|81582.3.peg.2276 | -
Chorismate pyruvatemutase | Chorismate → Prephenate | cytosol_0 | 5.4.99.5 | unknown gene | -

Subsystem: Phenylalanine, tyrosine and tryptophan biosynthesis